One subsystem of Gut microbiome atlas model msp_0017, a genome-scale metabolic model of Roseburia intestinalis (metagenomic species pangenome msp_0017): 4 reactions.
The model file names no subsystems; reactions are grouped by the subsystem or pathway that their identifiers have in BiGG, VMH, KEGG or MetaCyc, so a group may be only a fragment of its pathway.

1. 4-Hydroxyphenylacetate:CoA ligase (AMP-forming), EC 6.2.1.30, 6.2.1.-
   ATP + CoA + H+ + 4-Hydroxyphenylacetate => PPi + AMP + 4-Hydroxyphenylacetyl-CoA  (cytosol)

2. 3,4-Dihydroxyphenylethyleneglycol:NAD+ oxidoreductase, EC 1.1.1.1
   NADH + H+ + 3,4-Dihydroxymandelaldehyde => NAD + 3,4-Dihydroxyphenylethyleneglycol  (cytosol)

3. 2,4-dihydroxyhept-2-enedioate hydro-lyase, EC 4.2.1.-
   H2O + 2-Hydroxyhepta-2,4-dienedioate <=> 2,4-Dihydroxyhept-2-enedioate  (cytosol)

4. rxn02883, EC 4.2.1.-
   2,4-Dihydroxyhept-2-enedioate => H2O + 2-Oxohept-3-enedioate  (cytosol)

Subsystem: Tyrosine metabolism